A KEGG organism pathway
Organism: Moraxella sp. K02 (Prokaryotes > Bacteria > other Gammaproteobacteria > Moraxella)
Derived from the reference map by orthology, which does not show that the pathway is active here.
Only part of this genome's gene assignments is listed here.

## Reactions
Trinitrotoluene => 4-Hydroxylamino-2,6-dinitrotoluene. Trinitrotoluene + 2 NADPH + 2 H+ <=> 4-Hydroxylamino-2,6-dinitrotoluene + 2 NADP+ + H2O (R08014, EC 1.-.-.-). Catalysed by N-ethylmaleimide reductase: MOXK02_02970.
Trinitrotoluene => 4-Hydroxylamino-2,6-dinitrotoluene. Trinitrotoluene + 2 NADH + 2 H+ <=> 4-Hydroxylamino-2,6-dinitrotoluene + 2 NAD+ + H2O (R08017, EC 1.-.-.-). Catalysed by N-ethylmaleimide reductase: MOXK02_02970.
Trinitrotoluene => 2-Hydroxylamino-4,6-dinitrotoluene. Trinitrotoluene + 2 NADH + 2 H+ <=> 2-Hydroxylamino-4,6-dinitrotoluene + 2 NAD+ + H2O (R08042, EC 1.-.-.-). Catalysed by N-ethylmaleimide reductase: MOXK02_02970.

This pathway is Nitrotoluene degradation - Moraxella sp. K02.
KEGG pathway mork00633
Class: Metabolism > Xenobiotics biodegradation and metabolism
